Fructose and mannose metabolism in an organism or community that the file does not name
Subsystem of bin21.fa_assembly.RAST.mdl (vicru93/Community-scale-metabolic-modelling-in-AD), a genome-scale metabolic model of an organism or community that the file does not name. It holds 12 reactions and 17 genes.
The model file names no subsystems; reactions are grouped by the subsystem or pathway that their identifiers have in BiGG, VMH, KEGG or MetaCyc, so a group may be only a fragment of its pathway.

reaction | equation | compartment | EC | gene rule | PMID
rxn01870_c0: D-Fructose 1-phosphate D-glyceraldehyde-3-phosphate-lyase | D-fructose-1-phosphate ⇌ Glycerone-phosphate + D-Glyceraldehyde | cytosol | 4.1.2.13 | bin21.fa_assembly.RAST.CDS.1190_mRNA and bin21.fa_assembly.RAST.CDS.701_mRNA and bin21.fa_assembly.RAST.CDS.1190 and bin21.fa_assembly.RAST.CDS.701 | -
rxn03962_c0: GDP-L-fucose:NADP+ 4-oxidoreductase (3,5-epimerizing) | NADP + GDP-L-fucose ⇌ NADPH + H+ + GDP-4-dehydro-D-rhamnose | cytosol | 1.1.1.271 | bin21.fa_assembly.RAST.CDS.910 and bin21.fa_assembly.RAST.CDS.910_mRNA | -
rxn02263_c0: L-fucose aldose-ketose-isomerase | L-Fucose ⇌ L-Fuculose | cytosol | 5.3.1.25, 5.3.1.3 | bin21.fa_assembly.RAST.CDS.609 | -
rxn01329_c0: D-Mannose 6-phosphate 1,6-phosphomutase | D-mannose-6-phosphate ⇌ D-Mannose1-phosphate | cytosol | 5.4.2.8 | bin21.fa_assembly.RAST.CDS.2155 | -
rxn00641_c0: GTP:alpha-D-mannose-1-phosphate guanylyltransferase | GTP + D-Mannose1-phosphate → PPi + GDP-mannose | cytosol | 2.7.7.13 | bin21.fa_assembly.RAST.CDS.1859 and bin21.fa_assembly.RAST.CDS.1859_mRNA | -
rxn00642_c0: GDP-mannose 4,6-hydro-lyase (GDP-4-dehydro-6-deoxy-D-mannose-forming) | GDP-mannose → H2O + GDP-4-dehydro-D-rhamnose | cytosol | 4.2.1.47 | bin21.fa_assembly.RAST.CDS.909_mRNA and bin21.fa_assembly.RAST.CDS.909 | -
rxn00640_c0: GDP:D-mannose-1-phosphate guanylyltransferase | GDP + D-Mannose1-phosphate → Phosphate + GDP-mannose | cytosol | 2.7.7.22 | bin21.fa_assembly.RAST.CDS.1859 and bin21.fa_assembly.RAST.CDS.1859_mRNA | -
rxn05646_c0: L-rhamnose transport via proton symport | H+ [extracellular space] + L-Rhamnose [extracellular space] ⇌ H+ [cytosol] + L-Rhamnose [cytosol] | several | - | bin21.fa_assembly.RAST.CDS.672_mRNA and bin21.fa_assembly.RAST.CDS.672 | -
rxn01761_c0: L-Rhamnose ketol-isomerase | L-Rhamnose ⇌ L-Rhamnulose | cytosol | 5.3.1.14 | bin21.fa_assembly.RAST.CDS.673 | -
rxn02161_c0: ATP:L-rhamnulose 1-phosphotransferase | ATP + L-Rhamnulose → ADP + H+ + L-Rhamnulose 1-phosphate | cytosol | 2.7.1.5 | bin21.fa_assembly.RAST.CDS.674 and bin21.fa_assembly.RAST.CDS.674_mRNA | -
rxn15337_c0: L-Rhamnose ketol-isomerase | beta-L-Rhamnose ⇌ L-Rhamnulose | cytosol | 5.3.1.14 | bin21.fa_assembly.RAST.CDS.673 | -
rxn15338_c0: L-Rhamnose ketol-isomerase | alpha-L-Rhamnose ⇌ L-Rhamnulose | cytosol | 5.3.1.14 | bin21.fa_assembly.RAST.CDS.673 | -